R. opacus model A (LBLQMM/RhodococcusGSM): Exchange and demand reactions
Organism: an organism or community that the file does not name
231 reactions.

Boundary reactions, extracellular space, leaves the system: (S)-Propane-1,2-diol; 1,4-alpha-D-glucan; Bicarbonate; 2 Hydroxymethyl phenol; 2-Phosphoglycolate; 3,4-Dihydroxy-trans-cinnamate; L-Leucine; 3 Hydroxyphenylacetic acid; 3-Methylbutanoic acid; 4-Hydroxybenzoate; L-Alanine; L-alanine-D-glutamate-meso-2,6-diaminoheptanedioate-D-alanine; 5-Methylthio-D-ribose; L-Arabinose; 4-Aminobutanoate; Acetoacetate; Acetaldehyde; N-Acetyl-D-glucosamine; Acetate; Choline; N-Acetyl-D-mannosamine; N-Acetylneuraminate; O-Acetyl-L-serine; R Acetoin; Acetyl-cystine-bimane; Adenosine; Inosine; Acetamide; 2-Oxoglutarate; L-Malate; L-Asparagine; D-Alanine; L-Glutamine; Glycine; L-Serine; L-Threonine; L-Arginine; Allantoin; AMP; Cys-Gly; Maltose; Maltotriose; N-Acetyl-D-glucosamine(anhydrous)N-Acetylmuramic acid; D Arabinose; Arbutin; L-Lysine; Ornithine; L-Aspartate; Arsenite; Arsenate; L-Proline; Beta-Alanine; Cellobiose; Methanol; Alpha Methyl D glucoside; Beta Methylglucoside; Bimane; Butanesulfonate; Butanesulfonate; Butyrate (n-C4:0); Benzoate; Choline sulfate; Citrate; Succinate; CMP; CO2; Coniferol; Carbon monoxide; P-Cresol; L-Carnitine; Cytosine; Crotonobetaine; Cu+; Cyanate; L-Glutamate; Cytidine; Diacetyl; Deoxyadenosine; Deoxyinosine; DAMP; Decanoate (n-C10:0); DCMP; Deoxycytidine; DGMP; Deoxyguanosine; Deoxyribose; D-Serine; DTMP; Deoxyuridine; D-Galacturonate; Ethanolamine; Ethanesulfonate; Ethanesulfonate; H2; Fe(III)dicitrate; Ferric 2,3-dihydroxybenzoylserine; Enterochelin; Fe-enterobactin; Folate; D-Fructose; Fumarate; Glycerophosphoglycerol; D-Galactose; L-Galactonate; D-Galactonate; Galactitol; D-Glucosamine; D-Gluconate; D-Glucarate; D-Glucuronate; Beta-1,3/1,4-glucan (Barley, n=6, Glc beta1->3,4 Glc); Beta-1,3/1,4-glucan (Barley, n=4, Glc beta1->3,4 Glc); Glycerol 3-phosphate; D-Glyceraldehyde; Glycine betaine; Glycerol; 4-Amino-4-deoxy-L-arabinose modified core oligosaccharide lipid A (G. metallireducens, variant 2); GMP; Guanosine; Guanine; Hydrogen sulfide; 3-hydroxycinnamic acid; Protoheme; Hexanesulfonate; L-Histidine; 4-Hydroxyphenylacetate; 3-(3-hydroxy-phenyl)propionate; Hydroquinone; Hypoxanthine; Taurine; L-Isoleucine; IMP; Myo-Inositol; Isethionic acid; Isethionate; Lactose; L-Cysteate; Laminaribiose; Laminarin (n=30 repeat units, beta -1,3 glc); D-Malate; Maltoheptaose; Maltohexaose; Maltopentaose; Maltotetraose; D-Mannose 6-phosphate; D-Mannose; L-Methionine; L Methionine S oxide; L methionine R oxide; D-Mannitol.

Boundary reactions, extracellular space, leaves the system: Undecaprenyl-diphospho-N-acetylmuramoyl-(N-acetylglucosamine)-L-ala-D-glu-meso-2,6-diaminopimeloyl-D-ala-D-ala; Methanesulfonate; M-Xylene; Nitrite; UMP; Nitrate; Nitric oxide; Uridine; Oxaloacetate; Undecaprenyl diphosphate galactose-rhamnose-mannose-abequose-acetyl; Octanoate (n-C8:0); Orotate; Phenylacetic acid; Phthiocerol dimycocerosate A (Mtb); Phenol palmitic acid; (R)-Pantothenate; Propionate (n-C3:0); Phenol phthiocerol dimycocerosate (Mtb); L-Prolinylglycine; Putrescine; P-methyltoluene; Pyridoxamine; L-Tryptophan; L-Tyrosine; L-Valine; Raffinose; Spermidine; Urea; D-Ribose; L-Rhamnose; Salmochelin-S4-Fe-III; Salmochelin-S4; Salicin; D-Sorbitol; Shikimate; Sulfite; Sulfur; Sucrose; Sulfoacetate; Sulfoacetate; D-tartrate; L-tartrate; Thymidine; Trehalose; Thiosulfate; Uracil; Xanthine; Xanthosine 5'-phosphate; Xanthosine; Xylan (4 backbone units, 1 glcur side chain); Xylotriose; D-Xylose; Xylobiose.

Boundary reactions, extracellular space, both ways: D-Glucose; H2O; H+; Chloride; Phosphate; Ammonium; Fe3+; Potassium; Calcium; Magnesium; Mn2+; Co2+; Zinc; Cu2+; O2; Fe2+; Molybdate; Sulfate; Phenol; Vanillate; guaiacol.

Boundary reactions, cytosol, leaves the system: 2-Octaprenyl-6-hydroxyphenol; 4-Hydroxy-benzyl alcohol; 5'-deoxyribose; Bis-molybdopterin guanine dinucleotide; Lipoate (protein bound); Siroheme.

Boundary reactions, cytosol, both ways: triacylglycerol (16:0/16:0/16.0).